A KEGG organism pathway
Organism: Chlamydia pneumoniae AR39 (Prokaryotes > Bacteria > Chlamydiota > Chlamydia)
Derived from the reference map by orthology, which does not show that the pathway is active here.

Reaction sequence 1:
1. Phosphoenolpyruvate + D-Erythrose 4-phosphate => 2-Dehydro-3-deoxy-D-arabino-heptonate 7-phosphate. Phosphoenolpyruvate + D-Erythrose 4-phosphate + H2O <=> 2-Dehydro-3-deoxy-D-arabino-heptonate 7-phosphate + Orthophosphate (R01826, EC 2.5.1.54). Catalysed by 3-deoxy-7-phosphoheptulonate synthase: CP_0270.
2. 2-Dehydro-3-deoxy-D-arabino-heptonate 7-phosphate => 3-Dehydroquinate. 2-Dehydro-3-deoxy-D-arabino-heptonate 7-phosphate <=> 3-Dehydroquinate + Orthophosphate (R03083, EC 4.2.3.4). Catalysed by 3-dehydroquinate synthase: CP_0816.
3. 3-Dehydroquinate => 3-Dehydroshikimate. 3-Dehydroquinate <=> 3-Dehydroshikimate + H2O (R03084, EC 4.2.1.10). Catalysed by 3-dehydroquinate dehydratase / shikimate dehydrogenase: CP_0817.
4. 3-Dehydroshikimate => Shikimate. Shikimate + NADP+ <=> 3-Dehydroshikimate + NADPH + H+ (R02413, EC 1.1.1.25). Catalysed by 3-dehydroquinate dehydratase / shikimate dehydrogenase: CP_0817.
5. Shikimate => Shikimate 3-phosphate. ATP + Shikimate <=> ADP + Shikimate 3-phosphate (R02412, EC 2.7.1.71). Catalysed by shikimate kinase: CP_0814.
6. Shikimate 3-phosphate => 5-O-(1-Carboxyvinyl)-3-phosphoshikimate. Phosphoenolpyruvate + Shikimate 3-phosphate <=> Orthophosphate + 5-O-(1-Carboxyvinyl)-3-phosphoshikimate (R03460, EC 2.5.1.19). Catalysed by 3-phosphoshikimate 1-carboxyvinyltransferase: CP_0813.
7. 5-O-(1-Carboxyvinyl)-3-phosphoshikimate => Chorismate. 5-O-(1-Carboxyvinyl)-3-phosphoshikimate <=> Chorismate + Orthophosphate (R01714, EC 4.2.3.5). Catalysed by chorismate synthase: CP_0815.

Reaction sequence 2:
1. Glycerone phosphate <=> D-Glyceraldehyde 3-phosphate. D-Glyceraldehyde 3-phosphate <=> Glycerone phosphate (R01015, EC 5.3.1.1). Catalysed by triosephosphate isomerase (TIM): CP_0786.
2. D-Glyceraldehyde 3-phosphate <=> 3-Phospho-D-glyceroyl phosphate. D-Glyceraldehyde 3-phosphate + Orthophosphate + NAD+ <=> 3-Phospho-D-glyceroyl phosphate + NADH + H+ (R01061, EC 1.2.1.12). Catalysed by glyceraldehyde 3-phosphate dehydrogenase (phosphorylating): CP_0123.
3. 3-Phospho-D-glyceroyl phosphate <=> 3-Phospho-D-glycerate. ATP + 3-Phospho-D-glycerate <=> ADP + 3-Phospho-D-glyceroyl phosphate (R01512, EC 2.7.2.3). Catalysed by phosphoglycerate kinase: CP_0068.
4. 3-Phospho-D-glycerate <=> 2-Phospho-D-glycerate. 2-Phospho-D-glycerate <=> 3-Phospho-D-glycerate (R01518, EC 5.4.2.11). Catalysed by 2,3-bisphosphoglycerate-dependent phosphoglycerate mutase: CP_1006.
5. 2-Phospho-D-glycerate <=> Phosphoenolpyruvate. 2-Phospho-D-glycerate <=> Phosphoenolpyruvate + H2O (R00658, EC 4.2.1.11). Catalysed by enolase 1/2/3: CP_1071.
6. Phosphoenolpyruvate => Pyruvate. ATP + Pyruvate <=> ADP + Phosphoenolpyruvate (R00200, EC 2.7.1.40). Catalysed by pyruvate kinase: CP_0677.

Reaction sequence 3:
1. D-Fructose 6-phosphate + D-Glyceraldehyde 3-phosphate <=> D-Erythrose 4-phosphate + D-Xylulose 5-phosphate (R01067, EC 2.2.1.1). Catalysed by transketolase: CP_0973.
2. D-Erythrose 4-phosphate + D-Fructose 6-phosphate <=> Sedoheptulose 7-phosphate + D-Glyceraldehyde 3-phosphate. Sedoheptulose 7-phosphate + D-Glyceraldehyde 3-phosphate <=> D-Erythrose 4-phosphate + D-Fructose 6-phosphate (R08575, EC 2.2.1.2). Catalysed by transaldolase: CP_0692.
3. Sedoheptulose 7-phosphate + D-Glyceraldehyde 3-phosphate <=> D-Ribose 5-phosphate + D-Xylulose 5-phosphate (R01641, EC 2.2.1.1). Catalysed by transketolase: CP_0973.
4. D-Xylulose 5-phosphate <=> D-Ribulose 5-phosphate. D-Ribulose 5-phosphate <=> D-Xylulose 5-phosphate (R01529, EC 5.1.3.1). Catalysed by ribulose-phosphate 3-epimerase: CP_0583.
5. D-Ribulose 5-phosphate <=> D-Ribose 5-phosphate. D-Ribose 5-phosphate <=> D-Ribulose 5-phosphate (R01056, EC 5.3.1.6). Catalysed by ribose 5-phosphate isomerase A: CP_0631.

Reaction sequence 4 (genes listed for only part of it):
1. L-Aspartate => 4-Phospho-L-aspartate. ATP + L-Aspartate <=> ADP + 4-Phospho-L-aspartate (R00480, EC 2.7.2.4). Catalysed by aspartate kinase: CP_0803.
2. 4-Phospho-L-aspartate => L-Aspartate 4-semialdehyde. L-Aspartate 4-semialdehyde + Orthophosphate + NADP+ <=> 4-Phospho-L-aspartate + NADPH + H+ (R02291, EC 1.2.1.11). Catalysed by aspartate-semialdehyde dehydrogenase: CP_0804.
3. L-Aspartate 4-semialdehyde => (2S,4S)-4-Hydroxy-2,3,4,5-tetrahydrodipicolinate. L-Aspartate 4-semialdehyde + Pyruvate <=> (2S,4S)-4-Hydroxy-2,3,4,5-tetrahydrodipicolinate + H2O (R10147, EC 4.3.3.7). Catalysed by 4-hydroxy-tetrahydrodipicolinate synthase: CP_0802.
4. (2S,4S)-4-Hydroxy-2,3,4,5-tetrahydrodipicolinate => 2,3,4,5-Tetrahydrodipicolinate. 2,3,4,5-Tetrahydrodipicolinate + NAD+ + H2O <=> (2S,4S)-4-Hydroxy-2,3,4,5-tetrahydrodipicolinate + NADH + H+ (R04198, EC 1.17.1.8). Catalysed by 4-hydroxy-tetrahydrodipicolinate reductase: CP_0805. Alternatively: 2,3,4,5-Tetrahydrodipicolinate + NADP+ + H2O <=> (2S,4S)-4-Hydroxy-2,3,4,5-tetrahydrodipicolinate + NADPH + H+ (R04199, EC 1.17.1.8). Catalysed by 4-hydroxy-tetrahydrodipicolinate reductase: CP_0805.
5. 2,3,4,5-Tetrahydrodipicolinate => LL-2,6-Diaminoheptanedioate. LL-2,6-Diaminoheptanedioate + 2-Oxoglutarate <=> 2,3,4,5-Tetrahydrodipicolinate + L-Glutamate + H2O (R07613, EC 2.6.1.83). Catalysed by LL-diaminopimelate aminotransferase: CP_0259.
6. LL-2,6-Diaminoheptanedioate <=> meso-2,6-Diaminoheptanedioate (R02735, EC 5.1.1.7). Catalysed by diaminopimelate epimerase: CP_0234.
7. meso-2,6-Diaminoheptanedioate => L-Lysine. Reaction R00451. No gene is listed for this step.

Further reactions:
  L-Homocysteine => L-Methionine. 5-Methyltetrahydropteroyltri-L-glutamate + L-Homocysteine <=> Tetrahydropteroyltri-L-glutamate + L-Methionine (R04405, EC 2.1.1.14). Catalysed by 5-methyltetrahydropteroyltriglutamate--homocysteine methyltransferase: CP_0305.
  D-Fructose 6-phosphate <=> D-Fructose 1,6-bisphosphate. ATP + D-Fructose 6-phosphate <=> ADP + D-Fructose 1,6-bisphosphate (R00756, EC 2.7.1.11). Catalysed by 6-phosphofructokinase 1: CP_0559.
  D-Fructose 1,6-bisphosphate <=> D-Glyceraldehyde 3-phosphate. D-Fructose 1,6-bisphosphate <=> Glycerone phosphate + D-Glyceraldehyde 3-phosphate (R01068, EC 4.1.2.13). Catalysed by fructose-bisphosphate aldolase, class I: CP_0477.
  Phenylpyruvate => L-Phenylalanine. L-Phenylalanine + 2-Oxoglutarate <=> Phenylpyruvate + L-Glutamate (R00694, EC 2.6.1.1). Catalysed by aspartate aminotransferase: CP_0005.
  3-(4-Hydroxyphenyl)pyruvate => L-Tyrosine. L-Tyrosine + 2-Oxoglutarate <=> 3-(4-Hydroxyphenyl)pyruvate + L-Glutamate (R00734, EC 2.6.1.1). Catalysed by aspartate aminotransferase: CP_0005.
  L-Aspartate <=> Oxaloacetate. L-Aspartate + 2-Oxoglutarate <=> Oxaloacetate + L-Glutamate (R00355, EC 2.6.1.1). Catalysed by aspartate aminotransferase: CP_0005.
  Glycine <=> L-Serine. 5,10-Methylenetetrahydrofolate + Glycine + H2O <=> Tetrahydrofolate + L-Serine (R00945, EC 2.1.2.1). Catalysed by glycine hydroxymethyltransferase: CP_0232.

The pathway described above: Biosynthesis of amino acids - Chlamydia pneumoniae AR39
KEGG pathway cpa01230
Class: Pathway map

This map presents a modular architecture of the biosynthesis pathways of twenty amino acids, which may be viewed as consisting of the core part and its extensions. The core part is the KEGG module for conversion of three-carbon compounds from glyceraldehyde-3P to pyruvate, together with the pathways around serine and glycine. This KEGG module is the most conserved one in the KEGG MODULE database and is found in almost all the completely sequenced genomes. The extensions are the pathways containing the reaction modules RM001, RM033, RM032, and RM002 for biosynthesis of branched-chain amino acids (left) and basic amino acids (bottom), and the pathways for biosynthesis of histidine and aromatic amino acids (top right). It is interesting to note that the so-called essential amino acids that cannot be synthesized in human and other organisms generally appear in these extensions. Furthermore, the bottom extension of basic amino acids appears to be most divergent containing multiple pathways for lysine biosynthesis and multiple gene sets for arginine biosynthesis.

Modules complete in this genome:
  Shikimate pathway, phosphoenolpyruvate + erythrose-4P => chorismate (M00022)
  Glycolysis, core module involving three-carbon compounds (M00002)
  Pentose phosphate pathway, non-oxidative phase, fructose-6P => ribose-5P (M00007)
